One subsystem of GCA_001077535.2 (dienerlab/2026_strain_course), a genome-scale metabolic model of an organism or community that the file does not name: 6 reactions and 2 genes.

1. Nicotinate-nucleotide:dimethylbenzimidazole phospho-D-ribosyltransferase, EC 2.4.2.21
   Nicotinate ribonucleotide + Dimethylbenzimidazole <-> H+ + Niacin + alpha-Ribazole 5'-phosphate  (cytosol)
   Genes: CP011968_1_3357
   KEGG R04148; MetaNetX MNXR101979

2. alpha-ribazole 5-phosphate phosphatase, EC 3.1.3.73
   H2O + alpha-Ribazole 5'-phosphate -> Phosphate + alpha-Ribazole  (cytosol)
   KEGG R04594; MetaNetX MNXR104116

3. Adenosylcobalamin 5'-phosphate synthase, EC 2.7.8.26
   alpha-Ribazole + Adenosylcobinamide-GDP <-> H+ + GMP + Calomide  (cytosol)
   Genes: CP011968_1_3355
   KEGG R05223; MetaNetX MNXR95469

4. Nicotinate-nucleotide 5-hydroxybenzimidazole phosphoribosyltransferase, EC 2.4.2.21
   Nicotinate ribonucleotide + 5-hydroxybenzimidazole -> H+ + Niacin + N1-(5-Phospho-alpha-D-ribosyl)-5-hydroxybenzimidazole  (cytosol)
   Genes: CP011968_1_3357

5. adenosylcobinamide-GDP ribazoletransferase, EC 2.7.8.26
   Adenosylcobinamide-GDP + N1-(5-Phospho-alpha-D-ribosyl)-5-hydroxybenzimidazole -> H+ + GMP + Coalpha-[alpha-(5-hydroxybenzimidazolyl)]-Cobeta-adenosylcobamide 5'-phosphate  (cytosol)
   Genes: CP011968_1_3355

6. adenosylcobalamin/?-ribazole phosphatase, EC 3.1.3.73
   H2O + Coalpha-[alpha-(5-hydroxybenzimidazolyl)]-Cobeta-adenosylcobamide 5'-phosphate -> Phosphate + Coalpha-[alpha-(5-hydroxybenzimidazolyl)]-Cobeta-adenosylcobamide  (cytosol)

Genes: CP011968_1_3357, CP011968_1_3355

Subsystem: adenosylcobalamin biosynthesis from adenosylcobinamide-GDP I